# Protein export - Rhizobium leguminosarum bv. trifolii WSM2304
KEGG pathway rlt03060
Organism: Rhizobium leguminosarum bv. trifolii WSM2304 (Prokaryotes > Bacteria > Alphaproteobacteria > Rhizobium)
Genes are placed on KEGG's reference pathway by orthology. The organism may not use every step.
Only part of this genome's gene assignments is listed here.
Class: Genetic Information Processing > Folding, sorting and degradation

Genes:
  ffs (Rleg2_R0063): signal recognition particle 4.5S RNA [K01983]
  Rleg2_3540: preprotein translocase, SecA subunit [K03070; EC 7.4.2.8]
  Rleg2_1318: preprotein translocase, SecE subunit [K03073]
  Rleg2_0997: signal peptidase I [K03100; EC 3.4.21.89]
  Rleg2_1373: signal peptidase I [K03100; EC 3.4.21.89]
  Rleg2_0037: lipoprotein signal peptidase [K03101; EC 3.4.23.36]
  Rleg2_3750: signal recognition particle protein [K03106; EC 3.6.5.4]
